A KEGG organism pathway
Organism: Klebsiella pneumoniae subsp. pneumoniae KPNIH31 (Prokaryotes > Bacteria > Enterobacteria > Klebsiella)
Projected from a reference pathway through KEGG orthologs, so not all of it need apply to this organism.

Reaction sequence 1
Step 1: D-Fructose 6-phosphate => D-Glucosamine 6-phosphate. L-Glutamine + D-Fructose 6-phosphate <=> L-Glutamate + D-Glucosamine 6-phosphate (R00768, EC 2.6.1.16). Catalysed by glutamine---fructose-6-phosphate transaminase (isomerizing): KPNIH31_25830.
Step 2: D-Glucosamine 6-phosphate <=> alpha-D-Glucosamine 1-phosphate. alpha-D-Glucosamine 1-phosphate <=> D-Glucosamine 6-phosphate (R02060, EC 5.4.2.10). Catalysed by phosphoglucosamine mutase: glmM (KPNIH31_22915).
Step 3: alpha-D-Glucosamine 1-phosphate => N-Acetyl-alpha-D-glucosamine 1-phosphate. Acetyl-CoA + alpha-D-Glucosamine 1-phosphate <=> CoA + N-Acetyl-alpha-D-glucosamine 1-phosphate (R05332, EC 2.3.1.157). Catalysed by bifunctional UDP-N-acetylglucosamine pyrophosphorylase / glucosamine-1-phosphate N-acetyltransferase: glmU (KPNIH31_25835).
Step 4: N-Acetyl-alpha-D-glucosamine 1-phosphate => UDP-N-acetyl-alpha-D-glucosamine. UTP + N-Acetyl-alpha-D-glucosamine 1-phosphate <=> Diphosphate + UDP-N-acetyl-alpha-D-glucosamine (R00416, EC 2.7.7.23). Catalysed by bifunctional UDP-N-acetylglucosamine pyrophosphorylase / glucosamine-1-phosphate N-acetyltransferase: glmU.
Step 5: UDP-N-acetyl-alpha-D-glucosamine => UDP-N-acetyl-3-(1-carboxyvinyl)-D-glucosamine. Phosphoenolpyruvate + UDP-N-acetyl-alpha-D-glucosamine <=> UDP-N-acetyl-3-(1-carboxyvinyl)-D-glucosamine + Orthophosphate (R00660, EC 2.5.1.7). Catalysed by UDP-N-acetylglucosamine 1-carboxyvinyltransferase: KPNIH31_22980.
Step 6: UDP-N-acetyl-3-(1-carboxyvinyl)-D-glucosamine => UDP-N-acetylmuramate. UDP-N-acetylmuramate + NAD+ <=> UDP-N-acetyl-3-(1-carboxyvinyl)-D-glucosamine + NADH + H+ (R03191, EC 1.3.1.98). Catalysed by UDP-N-acetylmuramate dehydrogenase: murB (KPNIH31_01055). Alternatively: UDP-N-acetylmuramate + NADP+ <=> UDP-N-acetyl-3-(1-carboxyvinyl)-D-glucosamine + NADPH + H+ (R03192, EC 1.3.1.98). Catalysed by UDP-N-acetylmuramate dehydrogenase: murB.

Reaction sequence 2
Step 1: alpha-D-Glucose => alpha-D-Glucose 6-phosphate. ATP + alpha-D-Glucose <=> ADP + alpha-D-Glucose 6-phosphate (R01786, EC 2.7.1.2). Catalysed by glucokinase: glk (KPNIH31_18435).
Step 2: alpha-D-Glucose 6-phosphate <=> D-Glucose 1-phosphate. D-Glucose 1-phosphate <=> alpha-D-Glucose 6-phosphate (R00959, EC 5.4.2.2). Catalysed by phosphoglucomutase: KPNIH31_07820.
Step 3: D-Glucose 1-phosphate <=> UDP-glucose. UTP + D-Glucose 1-phosphate <=> Diphosphate + UDP-glucose (R00289, EC 2.7.7.9). Catalysed by UTP--glucose-1-phosphate uridylyltransferase: KPNIH31_15445, KPNIH31_17035.

Reaction sequence 3
Step 1: alpha-D-Galactose => alpha-D-Galactose 1-phosphate. ATP + alpha-D-Galactose <=> ADP + alpha-D-Galactose 1-phosphate (R01092, EC 2.7.1.6). Catalysed by galactokinase: KPNIH31_08085.
Step 2: alpha-D-Galactose 1-phosphate <=> UDP-alpha-D-galactose. UDP-glucose + alpha-D-Galactose 1-phosphate <=> D-Glucose 1-phosphate + UDP-alpha-D-galactose (R00955, EC 2.7.7.12). Catalysed by UDPglucose--hexose-1-phosphate uridylyltransferase: KPNIH31_08090.

Reaction sequence 4
Step 1: UDP-glucose => UDP-glucuronate. UDP-glucose + H2O + 2 NAD+ <=> UDP-glucuronate + 2 NADH + 2 H+ (R00286, EC 1.1.1.22). Catalysed by UDPglucose 6-dehydrogenase: KPNIH31_16965.
Step 2: UDP-glucuronate <=> UDP-D-galacturonate (R01385, EC 5.1.3.6). Catalysed by UDP-glucuronate 4-epimerase: KPNIH31_16950.

Further reactions
1,6-Anhydro-N-acetyl-beta-muramate => N-Acetylmuramic acid 6-phosphate. ATP + 1,6-Anhydro-N-acetyl-beta-muramate + H2O <=> ADP + N-Acetylmuramic acid 6-phosphate (R12755, EC 2.7.1.170). Catalysed by anhydro-N-acetylmuramic acid kinase: anmK (KPNIH31_14095).
N-Acetyl-D-glucosamine => N-Acetyl-D-glucosamine 6-phosphate. ATP + N-Acetyl-D-glucosamine <=> ADP + N-Acetyl-D-glucosamine 6-phosphate (R01201, EC 2.7.1.59). Catalysed by N-acetylglucosamine kinase: KPNIH31_09880.
D-Fructose 6-phosphate <=> D-Mannose 6-phosphate. D-Mannose 6-phosphate <=> D-Fructose 6-phosphate (R00772, EC 5.3.1.8). Catalysed by mannose-6-phosphate isomerase: KPNIH31_11640.
UDP-glucose <=> UDP-alpha-D-galactose (R00291, EC 5.1.3.2). Catalysed by UDP-glucose 4-epimerase: KPNIH31_08095.
D-Glucosamine 6-phosphate => D-Fructose 6-phosphate. D-Glucosamine 6-phosphate + H2O <=> D-Fructose 6-phosphate + Ammonia (R00765, EC 3.5.99.6). Catalysed by glucosamine-6-phosphate deaminase: nagB (KPNIH31_07760).
UDP-N-acetyl-alpha-D-glucosamine <=> UDP-N-acetyl-D-mannosamine (R00420, EC 5.1.3.14). Catalysed by UDP-N-acetylglucosamine 2-epimerase (non-hydrolysing): KPNIH31_00720.
Chitin => N-Acetyl-D-glucosamine. Chitin + H2O <=> N-Acetyl-D-glucosamine + Chitin (R01206, EC 3.2.1.14). Catalysed by chitinase: KPNIH31_10335.
N-Acetyl-D-mannosamine 6-phosphate <=> N-Acetyl-D-glucosamine 6-phosphate. N-Acetyl-D-glucosamine 6-phosphate <=> N-Acetyl-D-mannosamine 6-phosphate (R02087, EC 5.1.3.9). Catalysed by N-acylglucosamine-6-phosphate 2-epimerase: KPNIH31_23120.
N-Acetyl-D-glucosamine 6-phosphate => D-Glucosamine 6-phosphate. N-Acetyl-D-glucosamine 6-phosphate + H2O <=> D-Glucosamine 6-phosphate + Acetate (R02059, EC 3.5.1.25). Catalysed by N-acetylglucosamine-6-phosphate deacetylase: nagA (KPNIH31_07755).
N-Acetyl-D-glucosamine => N-Acetyl-D-glucosamine 6-phosphate. Protein N(pi)-phospho-L-histidine + N-Acetyl-D-glucosamine <=> Protein histidine + N-Acetyl-D-glucosamine 6-phosphate (R05199, EC 2.7.1.193). Catalysed by sugar PTS system EIIA component: KPNIH31_18580; N-acetylglucosamine PTS system EIICBA or EIICB component: KPNIH31_07765.
Chitin => Chitobiose. Chitin + H2O <=> Chitobiose + Chitin (R02334, EC 3.2.1.14). Catalysed by chitinase: KPNIH31_10335.
Chitobiose => N-Acetyl-D-glucosamine. Chitobiose + H2O <=> 2 N-Acetyl-D-glucosamine (R00022, EC 3.2.1.52). Catalysed by beta-N-acetylhexosaminidase: KPNIH31_09805.
N-Acetylmuramic acid 6-phosphate <=> N-Acetyl-D-glucosamine 6-phosphate. (R)-Lactate + N-Acetyl-D-glucosamine 6-phosphate <=> N-Acetylmuramic acid 6-phosphate + H2O (R08555, EC 4.2.1.126). Catalysed by N-acetylmuramic acid 6-phosphate etherase: KPNIH31_11850, murQ (KPNIH31_25345).
N-Acetylmuramate => N-Acetylmuramic acid 6-phosphate. N-Acetylmuramate + Protein N(pi)-phospho-L-histidine <=> N-Acetylmuramic acid 6-phosphate + Protein histidine (R08559, EC 2.7.1.192). Catalysed by sugar PTS system EIIA component: KPNIH31_18580; N-acetylmuramic acid PTS system EIICB component: murP (KPNIH31_25350).
alpha-D-Glucose 6-phosphate <=> beta-D-Fructose 6-phosphate (R02740, EC 5.3.1.9). Catalysed by glucose-6-phosphate isomerase: pgi (KPNIH31_01380).
alpha-D-Glucose 6-phosphate <=> D-Fructose 6-phosphate (R13199, EC 5.3.1.9). Catalysed by glucose-6-phosphate isomerase: pgi.
D-Glucose 1-phosphate <=> ADP-glucose. ATP + D-Glucose 1-phosphate <=> Diphosphate + ADP-glucose (R00948, EC 2.7.7.27). Catalysed by glucose-1-phosphate adenylyltransferase: glgC (KPNIH31_24010).
D-Glucose 1-phosphate => dTDP-glucose. dTTP + D-Glucose 1-phosphate <=> Diphosphate + dTDP-glucose (R02328, EC 2.7.7.24). Catalysed by glucose-1-phosphate thymidylyltransferase: KPNIH31_00735.
1,4-beta-D-Xylan => D-Xylose. D-Xylose + 1,4-beta-D-Xylan <=> 1,4-beta-D-Xylan + H2O (R01433, EC 3.2.1.37). Catalysed by xylan 1,4-beta-xylosidase: KPNIH31_05045.
D-Mannose => D-Mannose 6-phosphate. Protein N(pi)-phospho-L-histidine + D-Mannose <=> Protein histidine + D-Mannose 6-phosphate (R02630, EC 2.7.1.191). Catalysed by mannose PTS system EIIAB component: KPNIH31_16065; mannose PTS system EIIC component: KPNIH31_16070; mannose PTS system EIID component: KPNIH31_16075.
D-Fructose => D-Fructose 6-phosphate. ATP + D-Fructose <=> ADP + D-Fructose 6-phosphate (R00760, EC 2.7.1.4). Catalysed by fructokinase: KPNIH31_05770, KPNIH31_06755, KPNIH31_20080.
D-Glucose => alpha-D-Glucose 6-phosphate. Protein N(pi)-phospho-L-histidine + D-Glucose <=> Protein histidine + alpha-D-Glucose 6-phosphate (R02738, EC 2.7.1.199). Catalysed by sugar PTS system EIIA component: KPNIH31_18580; glucose PTS system EIICB or EIICBA component: KPNIH31_09780; maltose/glucose PTS system EIICB component: KPNIH31_11625.

This pathway is Amino sugar and nucleotide sugar metabolism - Klebsiella pneumoniae subsp. pneumoniae KPNIH31.
KEGG pathway kpy00520
Class: Metabolism > Glycan biosynthesis and metabolism

Modules complete in this genome
UDP-Glc biosynthesis, Glc => UDP-Glc (M00549)
UDP-Gal biosynthesis, Gal => UDP-Gal (M00554)
UDP-GlcNAc biosynthesis, prokaryotes, Fru-6P => UDP-GlcNAc (M00909)
UDP-MurNAc biosynthesis, Fru-6P => UDP-MurNAc (M00995)
UDP-GlcA/GalA biosynthesis, UDP-Glc => UDP-GlcA => UDP-GalA (M00999)
